A KEGG organism pathway
Organism: Pantoea sp. MT58 (Prokaryotes > Bacteria > Enterobacteria > Pantoea)
Projected from a reference pathway through KEGG orthologs, so not all of it need apply to this organism.
Only part of this genome's gene assignments is listed here. (part 4 of 7)

## Reaction sequence 50
2. L-Glutamyl 5-phosphate <=> L-Glutamate 5-semialdehyde. L-Glutamate 5-semialdehyde + Orthophosphate + NADP+ <=> L-Glutamyl 5-phosphate + NADPH + H+ (R03313, EC 1.2.1.41). Catalysed by glutamate-5-semialdehyde dehydrogenase: proA (IAI47_15115).
3. L-Glutamate 5-semialdehyde <=> (S)-1-Pyrroline-5-carboxylate. L-Glutamate 5-semialdehyde <=> (S)-1-Pyrroline-5-carboxylate + H2O (R03314). Non-enzymatic.
4. (S)-1-Pyrroline-5-carboxylate <=> L-Proline. L-Proline + NADP+ <=> (S)-1-Pyrroline-5-carboxylate + NADPH + H+ (R01251, EC 1.5.1.2). Catalysed by pyrroline-5-carboxylate reductase: proC (IAI47_14945).

## Reaction sequence 51 (genes listed for only part of it)
1. Pantothenate <=> D-4'-Phosphopantothenate. ATP + Pantothenate <=> ADP + D-4'-Phosphopantothenate (R03018, EC 2.7.1.33). Catalysed by type I pantothenate kinase: coaA (IAI47_18170).
2. D-4'-Phosphopantothenate <=> (R)-4'-Phosphopantothenoyl-L-cysteine. Reaction R04230 or R04231.
3. (R)-4'-Phosphopantothenoyl-L-cysteine <=> Pantetheine 4'-phosphate. Reaction R03269.
4. Pantetheine 4'-phosphate <=> Dephospho-CoA. ATP + Pantetheine 4'-phosphate <=> Diphosphate + Dephospho-CoA (R03035, EC 2.7.7.3). Catalysed by pantetheine-phosphate adenylyltransferase: coaD (IAI47_00640).
5. Dephospho-CoA <=> CoA. ATP + Dephospho-CoA <=> ADP + CoA (R00130, EC 2.7.1.24). Catalysed by dephospho-CoA kinase: coaE (IAI47_15870).

## Reaction sequence 52 (genes listed for only part of it)
1. Sulfate <=> Adenylyl sulfate. ATP + Sulfate <=> Diphosphate + Adenylyl sulfate (R00529, EC 2.7.7.4). Catalysed by sulfate adenylyltransferase subunit 1: cysN (IAI47_04185); sulfate adenylyltransferase subunit 2: cysD (IAI47_04180).
2. Adenylyl sulfate <=> 3'-Phosphoadenylyl sulfate. ATP + Adenylyl sulfate <=> ADP + 3'-Phosphoadenylyl sulfate (R00509, EC 2.7.1.25). Catalysed by adenylylsulfate kinase: cysC (IAI47_04190).
3. 3'-Phosphoadenylyl sulfate <=> Sulfite. Reaction R02021.
4. Sulfite <=> Hydrogen sulfide. Hydrogen sulfide + 3 NADP+ + 3 H2O <=> Sulfite + 3 NADPH + 3 H+ (R00858, EC 1.8.1.2). Catalysed by sulfite reductase (NADPH) hemoprotein beta-component: cysI (IAI47_04155).

## Reaction sequence 53
1. alpha-D-Glucose <=> alpha-D-Glucose 6-phosphate. Reaction R01786 (glk), as in step 1 of reaction sequence 12.
2. alpha-D-Glucose 6-phosphate <=> D-Glucose 1-phosphate. D-Glucose 1-phosphate <=> alpha-D-Glucose 6-phosphate (R00959, EC 5.4.2.2). Catalysed by phosphoglucomutase: pgm (IAI47_13835).
3. D-Glucose 1-phosphate <=> UDP-glucose. UTP + D-Glucose 1-phosphate <=> Diphosphate + UDP-glucose (R00289, EC 2.7.7.9). Catalysed by UTP--glucose-1-phosphate uridylyltransferase: galF (IAI47_06995), galU (IAI47_09030).

## Reaction sequence 54
1. Choline <=> Betaine aldehyde. Choline + Acceptor <=> Betaine aldehyde + Reduced acceptor (R01025, EC 1.1.99.1). Catalysed by choline dehydrogenase: betA (IAI47_08645).
2. Betaine aldehyde <=> Betaine. Betaine aldehyde + NAD+ + H2O <=> Betaine + NADH + 2 H+ (R02565, EC 1.2.1.8). Catalysed by betaine-aldehyde dehydrogenase: betB (IAI47_08650). Alternatively: Betaine aldehyde + NADP+ + H2O <=> Betaine + NADPH + 2 H+ (R02566, EC 1.2.1.8). Catalysed by betaine-aldehyde dehydrogenase: betB.

## Reaction sequence 55 (genes listed for only part of it)
1. UDP-glucose <=> UDP-glucuronate. Reaction R00286.
2. UDP-glucuronate <=> UDP-L-Ara4O. Reaction R07658.
3. UDP-L-Ara4O <=> UDP-L-Ara4N. UDP-L-Ara4O + L-Glutamate <=> UDP-L-Ara4N + 2-Oxoglutarate (R07659, EC 2.6.1.87). Catalysed by UDP-4-amino-4-deoxy-L-arabinose-oxoglutarate aminotransferase: arnB (IAI47_21625).
4. UDP-L-Ara4N <=> UDP-L-Ara4FN. Reaction R07660.
5. UDP-L-Ara4FN <=> Undecaprenyl phosphate alpha-L-Ara4FN. UDP-L-Ara4FN + di-trans,poly-cis-Undecaprenyl phosphate <=> Undecaprenyl phosphate alpha-L-Ara4FN + UDP (R07661, EC 2.4.2.53). Catalysed by undecaprenyl-phosphate 4-deoxy-4-formamido-L-arabinose transferase: arnC (IAI47_21620).
6. Undecaprenyl phosphate alpha-L-Ara4FN <=> Undecaprenyl phosphate alpha-L-Ara4N. Undecaprenyl phosphate alpha-L-Ara4FN + H2O <=> Undecaprenyl phosphate alpha-L-Ara4N + Formate (R07662, EC 3.5.1.-). Catalysed by undecaprenyl phosphate-alpha-L-ara4FN deformylase: IAI47_21610.

## Reaction sequence 56
1. Nitrate <=> Nitrite. Nitrite + Acceptor + H2O <=> Nitrate + Reduced acceptor (R00798, EC 1.7.99.-). Catalysed by nitrate reductase / nitrite oxidoreductase, beta subunit: narH (IAI47_04260); assimilatory nitrate reductase catalytic subunit: IAI47_11165; nitrate reductase gamma subunit: narI (IAI47_04270).
2. Nitrite <=> Ammonia. Ammonia + 3 NAD+ + 2 H2O <=> Nitrite + 3 NADH + 3 H+ (R00787, EC 1.7.1.4). Catalysed by nitrite reductase [NAD(P)H]: nirD (IAI47_11170). Alternatively: Ammonia + 3 NADP+ + 2 H2O <=> Nitrite + 3 NADPH + 3 H+ (R00789, EC 1.7.1.4). Catalysed by nitrite reductase [NAD(P)H]: nirD.

## Reaction sequence 57
1. Phosphatidate <=> CDP-diacylglycerol. CTP + Phosphatidate <=> Diphosphate + CDP-diacylglycerol (R01799, EC 2.7.7.41). Catalysed by phosphatidate cytidylyltransferase: cdsA (IAI47_15500).
2. CDP-diacylglycerol <=> Phosphatidylserine. CDP-diacylglycerol + L-Serine <=> CMP + Phosphatidylserine (R01800, EC 2.7.8.8). Catalysed by CDP-diacylglycerol---serine O-phosphatidyltransferase: pssA (IAI47_04470).
3. Phosphatidylserine <=> Phosphatidylethanolamine. Phosphatidylserine <=> Phosphatidylethanolamine + CO2 (R02055, EC 4.1.1.65). Catalysed by phosphatidylserine decarboxylase: psd (IAI47_02530).

## Reaction sequence 58 (genes listed for only part of it)
1. D-Glucose 1-phosphate <=> dTDP-glucose. dTTP + D-Glucose 1-phosphate <=> Diphosphate + dTDP-glucose (R02328, EC 2.7.7.24). Catalysed by glucose-1-phosphate thymidylyltransferase: rfbA (IAI47_18495).
2. dTDP-glucose <=> dTDP-4-oxo-6-deoxy-D-glucose. dTDP-glucose <=> dTDP-4-oxo-6-deoxy-D-glucose + H2O (R06513, EC 4.2.1.46). Catalysed by dTDP-glucose 4,6-dehydratase: rffG (IAI47_18500).
3. dTDP-4-oxo-6-deoxy-D-glucose <=> dTDP-4-amino-4,6-dideoxy-D-galactose. dTDP-4-amino-4,6-dideoxy-D-galactose + 2-Oxoglutarate <=> dTDP-4-oxo-6-deoxy-D-glucose + L-Glutamate (R04438, EC 2.6.1.59). Catalysed by dTDP-4-amino-4,6-dideoxygalactose transaminase: rffA (IAI47_18485).
4. dTDP-4-amino-4,6-dideoxy-D-galactose <=> dTDP-4-acetamido-4,6-dideoxy-alpha-D-galactose. Reaction R10142.

## Reaction sequence 59 (genes listed for only part of it)
1. Dimethylallyl diphosphate + Isopentenyl diphosphate <=> Geranyl diphosphate. Dimethylallyl diphosphate + Isopentenyl diphosphate <=> Diphosphate + Geranyl diphosphate (R01658, EC 2.5.1.1). Catalysed by farnesyl diphosphate synthase: ispA (IAI47_14735).
2. Geranyl diphosphate + Isopentenyl diphosphate <=> trans,trans-Farnesyl diphosphate. Geranyl diphosphate + Isopentenyl diphosphate <=> Diphosphate + trans,trans-Farnesyl diphosphate (R02003, EC 2.5.1.10). Catalysed by farnesyl diphosphate synthase: ispA.
3. trans,trans-Farnesyl diphosphate + Isopentenyl diphosphate <=> Geranylgeranyl diphosphate. Reaction R02061.

## Reaction sequence 60
1. L-Glutamate <=> gamma-L-Glutamyl-L-cysteine. ATP + L-Glutamate + L-Cysteine <=> ADP + Orthophosphate + gamma-L-Glutamyl-L-cysteine (R00894, EC 6.3.2.2). Catalysed by glutamate---cysteine ligase: gshA (IAI47_04350).
2. gamma-L-Glutamyl-L-cysteine <=> Glutathione. ATP + gamma-L-Glutamyl-L-cysteine + Glycine <=> ADP + Orthophosphate + Glutathione (R00497, EC 6.3.2.3). Catalysed by glutathione synthase: gshB (IAI47_03615).

## Reaction sequence 61
1. Acetyl-CoA <=> Acetyl phosphate. Acetyl-CoA + Orthophosphate <=> CoA + Acetyl phosphate (R00230, EC 2.3.1.8). Catalysed by phosphate acetyltransferase: pta (IAI47_06320).
2. Acetyl phosphate <=> Acetate. ATP + Acetate <=> ADP + Acetyl phosphate (R00315, EC 2.7.2.1). Catalysed by acetate kinase: ackA (IAI47_06325).

## Reaction sequence 62
1. Starch <=> D-Glucose 1-phosphate. Starch + Orthophosphate <=> Amylose + D-Glucose 1-phosphate (R02111, EC 2.4.1.1). Catalysed by glycogen phosphorylase: glgP (IAI47_01700), malP (IAI47_01770), malP (IAI47_20490); 4-alpha-glucanotransferase: malQ (IAI47_01775), malQ (IAI47_20495); glycogen debranching enzyme: glgX (IAI47_01685).
2. D-Glucose 1-phosphate <=> D-Glucose 6-phosphate (R08639, EC 5.4.2.2). Catalysed by phosphoglucomutase: pgm.

## Reaction sequence 63
1. L-Proline <=> (S)-1-Pyrroline-5-carboxylate. L-Proline + Quinone <=> (S)-1-Pyrroline-5-carboxylate + Hydroquinone (R01253, EC 1.5.5.2). Catalysed by RHH-type transcriptional regulator, proline utilization regulon repressor / proline dehydrogenase / delta 1-pyrroline-5-carboxylate dehydrogenase: putA (IAI47_08195).
2. (S)-1-Pyrroline-5-carboxylate <=> L-Glutamate 5-semialdehyde. L-Glutamate 5-semialdehyde <=> (S)-1-Pyrroline-5-carboxylate + H2O (R03314). Non-enzymatic.
3. L-Glutamate 5-semialdehyde <=> L-Glutamate. L-Glutamate 5-semialdehyde + NADP+ + H2O <=> L-Glutamate + NADPH + H+ (R13148, EC 1.2.1.88). Catalysed by RHH-type transcriptional regulator, proline utilization regulon repressor / proline dehydrogenase / delta 1-pyrroline-5-carboxylate dehydrogenase: putA.

## Reaction sequence 64 (genes listed for only part of it)
1. Lycopene <=> gamma-Carotene (R05341, EC 5.5.1.19). Catalysed by lycopene beta-cyclase: crtY (IAI47_20660).
2. gamma-Carotene <=> beta-Carotene (R03824, EC 5.5.1.19). Catalysed by lycopene beta-cyclase: crtY.
3. beta-Carotene => beta-Cryptoxanthin. Reaction R07558.
4. beta-Cryptoxanthin => Zeaxanthin. Reaction R07559.

## Reaction sequence 65 (genes listed for only part of it)
1. beta-D-Glucose 6-phosphate <=> D-Glucono-1,5-lactone 6-phosphate. beta-D-Glucose 6-phosphate + NADP+ <=> D-Glucono-1,5-lactone 6-phosphate + NADPH + H+ (R02736, EC 1.1.1.363, 1.1.1.49). Catalysed by glucose-6-phosphate 1-dehydrogenase: zwf (IAI47_08495). Alternatively: beta-D-Glucose 6-phosphate + NAD+ <=> D-Glucono-1,5-lactone 6-phosphate + NADH + H+ (R10907, EC 1.1.1.363). Catalysed by glucose-6-phosphate 1-dehydrogenase: zwf.
2. D-Glucono-1,5-lactone 6-phosphate <=> 6-Phospho-D-gluconate. Reaction R02035.
3. 6-Phospho-D-gluconate <=> D-Ribulose 5-phosphate. 6-Phospho-D-gluconate + NADP+ <=> D-Ribulose 5-phosphate + CO2 + NADPH + H+ (R01528, EC 1.1.1.44). Catalysed by 6-phosphogluconate dehydrogenase: gndA (IAI47_07035). Alternatively: 6-Phospho-D-gluconate + NAD+ <=> D-Ribulose 5-phosphate + CO2 + NADH + H+ (R10221, EC 1.1.1.343). Catalysed by 6-phosphogluconate dehydrogenase: gndA.
4. D-Ribulose 5-phosphate <=> D-Xylulose 5-phosphate. Reaction R01529 (rpe), as in step 4 of reaction sequence 49.
5. From the product of step 3: D-Ribulose 5-phosphate <=> D-Ribose 5-phosphate. Reaction R01056 (rpiA), as in step 5 of reaction sequence 49.
6. D-Ribose 5-phosphate + D-Xylulose 5-phosphate <=> Sedoheptulose 7-phosphate + D-Glyceraldehyde 3-phosphate. Reaction R01641.
7. Sedoheptulose 7-phosphate + D-Glyceraldehyde 3-phosphate <=> D-Erythrose 4-phosphate + D-Fructose 6-phosphate. Reaction R08575 (tal), as in step 2 of reaction sequence 49.
8. D-Erythrose 4-phosphate + D-Xylulose 5-phosphate <=> D-Fructose 6-phosphate + D-Glyceraldehyde 3-phosphate. Reaction R01067.
9. D-Fructose 6-phosphate <=> alpha-D-Glucose 6-phosphate. Reaction R13199 (pgi), as in step 2 of reaction sequence 12.
10. alpha-D-Glucose 6-phosphate <=> beta-D-Glucose 6-phosphate (R02739, EC 5.3.1.9). Catalysed by glucose-6-phosphate isomerase: pgi.

## Reaction sequence 66 (genes listed for only part of it)
1. Sulfur-carrier protein <=> Adenylyl-[sulfur-carrier protein]. Reaction R07459.
2. Adenylyl-[sulfur-carrier protein] <=> Thiocarboxy-[sulfur-carrier protein]. [Enzyme]-S-sulfanylcysteine + Adenylyl-[sulfur-carrier protein] + Reduced acceptor <=> AMP + Thiocarboxy-[sulfur-carrier protein] + [Enzyme]-cysteine + Acceptor (R07461, EC 2.8.1.4). Catalysed by tRNA uracil 4-sulfurtransferase: thiI (IAI47_14725).
3. New starting compound: L-Tyrosine <=> Iminoglycine. Reaction R10246.
4. 1-Deoxy-D-xylulose 5-phosphate + Iminoglycine + Thiocarboxy-[sulfur-carrier protein] <=> 2-[(2R,5Z)-2-Carboxy-4-methylthiazol-5(2H)-ylidene]ethyl phosphate. 1-Deoxy-D-xylulose 5-phosphate + Iminoglycine + Thiocarboxy-[sulfur-carrier protein] <=> 2-[(2R,5Z)-2-Carboxy-4-methylthiazol-5(2H)-ylidene]ethyl phosphate + Sulfur-carrier protein + 2 H2O (R10247, EC 2.8.1.10). Catalysed by thiazole synthase: IAI47_20700.
5. 2-[(2R,5Z)-2-Carboxy-4-methylthiazol-5(2H)-ylidene]ethyl phosphate <=> 2-(2-Carboxy-4-methylthiazol-5-yl)ethyl phosphate. Reaction R09977.
6. New starting compound: Aminoimidazole ribotide <=> 4-Amino-2-methyl-5-(phosphooxymethyl)pyrimidine. Aminoimidazole ribotide + S-Adenosyl-L-methionine <=> 4-Amino-2-methyl-5-(phosphooxymethyl)pyrimidine + 5'-Deoxyadenosine + L-Methionine + Formate + CO (R03472, EC 4.1.99.17). Catalysed by phosphomethylpyrimidine synthase: thiC (IAI47_18085).
7. 4-Amino-2-methyl-5-(phosphooxymethyl)pyrimidine <=> 4-Amino-5-hydroxymethyl-2-methylpyrimidine diphosphate. Reaction R04509 (thiD), as in step 3 of reaction sequence 43.
8. 4-Amino-5-hydroxymethyl-2-methylpyrimidine diphosphate + 2-(2-Carboxy-4-methylthiazol-5-yl)ethyl phosphate <=> Thiamin monophosphate. 4-Amino-5-hydroxymethyl-2-methylpyrimidine diphosphate + 2-(2-Carboxy-4-methylthiazol-5-yl)ethyl phosphate <=> Thiamin monophosphate + Diphosphate + CO2 (R10712, EC 2.5.1.3). Catalysed by thiamine-phosphate pyrophosphorylase: thiE.
9. Thiamin monophosphate <=> Thiamin diphosphate. ATP + Thiamin monophosphate <=> ADP + Thiamin diphosphate (R00617, EC 2.7.4.16). Catalysed by thiamine-monophosphate kinase: thiL (IAI47_14755).

## Reaction sequence 67 (genes listed for only part of it)
1. AMP <=> IMP. Reaction R00181.
2. IMP <=> Inosine. IMP + H2O <=> Inosine + Orthophosphate (R01126, EC 3.1.3.5, 3.1.3.-). Catalysed by 5'/3'-nucleotidase: surE (IAI47_04220); GMP/IMP 5'-nucleotidase: yrfG (IAI47_01845).
3. From the substrate of step 1: AMP <=> Adenosine. AMP + H2O <=> Adenosine + Orthophosphate (R00183, EC 3.1.3.5). Catalysed by 5'/3'-nucleotidase: surE.
4. Adenosine <=> Inosine. Adenosine + H2O <=> Inosine + Ammonia (R01560, EC 3.5.4.4). Catalysed by adenosine deaminase: add (IAI47_10365).
5. Inosine <=> Hypoxanthine. Inosine + Orthophosphate <=> Hypoxanthine + alpha-D-Ribose 1-phosphate (R01863, EC 2.4.2.1). Catalysed by purine-nucleoside phosphorylase: deoD (IAI47_03415); purine/pyrimidine-nucleoside phosphorylase: ppnP (IAI47_14920).
6. Hypoxanthine <=> Xanthine. Hypoxanthine + NAD+ + H2O <=> Xanthine + NADH + H+ (R01768, EC 1.17.1.4). Catalysed by xanthine dehydrogenase YagS FAD-binding subunit: IAI47_19390.
7. Xanthine <=> Urate. Xanthine + NAD+ + H2O <=> Urate + NADH + H+ (R02103, EC 1.17.1.4). Catalysed by xanthine dehydrogenase YagS FAD-binding subunit: IAI47_19390.

## Reaction sequence 68 (genes listed for only part of it)
1. Oxaloacetate + Propanoyl-CoA <=> 2-Methylcitrate. Reaction R00931.
2. 2-Methylcitrate <=> 2-Methyl-trans-aconitate. Reaction R11263.
3. 2-Methyl-trans-aconitate <=> (Z)-But-2-ene-1,2,3-tricarboxylate. Reaction R11264.
4. (Z)-But-2-ene-1,2,3-tricarboxylate <=> (2S,3R)-3-Hydroxybutane-1,2,3-tricarboxylate. (2S,3R)-3-Hydroxybutane-1,2,3-tricarboxylate <=> (Z)-But-2-ene-1,2,3-tricarboxylate + H2O (R04425, EC 4.2.1.99). Catalysed by aconitate hydratase 2 / 2-methylisocitrate dehydratase: acnB; aconitate hydratase A / 2-methylisocitrate dehydratase: acnA.
5. (2S,3R)-3-Hydroxybutane-1,2,3-tricarboxylate <=> Succinate. (2S,3R)-3-Hydroxybutane-1,2,3-tricarboxylate <=> Pyruvate + Succinate (R00409, EC 4.1.3.30). Catalysed by isocitrate/methylisocitrate lyase: aceA.
6. Succinate <=> Fumarate. Reaction R02164 (sdhA, sdhC, sdhD), as in step 5 of reaction sequence 24.
7. Fumarate <=> (S)-Malate. Reaction R01082 (IAI47_20435, fumC), as in step 6 of reaction sequence 24.
8. (S)-Malate <=> Oxaloacetate. Reaction R00342 (mdh), as in step 7 of reaction sequence 24. Alternatively: Reaction R00361 (mqo), as in step 7 of reaction sequence 24.

## Reaction sequence 69 (genes listed for only part of it)
1. L-Glutamine <=> Carbamoyl phosphate. 2 ATP + L-Glutamine + HCO3- + H2O <=> 2 ADP + Orthophosphate + L-Glutamate + Carbamoyl phosphate (R00575, EC 6.3.5.5). Catalysed by carbamoyl-phosphate synthase large subunit: carB (IAI47_16115); carbamoyl-phosphate synthase small subunit: carA (IAI47_16120).
2. Carbamoyl phosphate <=> N-Carbamoyl-L-aspartate. Carbamoyl phosphate + L-Aspartate <=> Orthophosphate + N-Carbamoyl-L-aspartate (R01397, EC 2.1.3.2). Catalysed by aspartate carbamoyltransferase catalytic subunit: pyrB (IAI47_16860); aspartate carbamoyltransferase regulatory subunit: pyrI (IAI47_16865).
3. N-Carbamoyl-L-aspartate <=> (S)-Dihydroorotate. Reaction R01993.
4. (S)-Dihydroorotate <=> Orotate. (S)-Dihydroorotate + Quinone <=> Orotate + Hydroquinone (R01868, EC 1.3.5.2). Catalysed by dihydroorotate dehydrogenase: pyrD (IAI47_12705).
5. Orotate + 5-Phospho-alpha-D-ribose 1-diphosphate <=> Orotidine 5'-phosphate. Orotidine 5'-phosphate + Diphosphate <=> Orotate + 5-Phospho-alpha-D-ribose 1-diphosphate (R01870, EC 2.4.2.10). Catalysed by orotate phosphoribosyltransferase: pyrE (IAI47_00600).
6. Orotidine 5'-phosphate <=> UMP. Orotidine 5'-phosphate <=> UMP + CO2 (R00965, EC 4.1.1.23). Catalysed by orotidine-5'-phosphate decarboxylase: pyrF (IAI47_09275).

## Reaction sequence 70 (genes listed for only part of it)
1. Xanthine <=> Urate. Reaction R02103 (IAI47_19390), as in step 7 of reaction sequence 67.
2. Urate <=> 5-Hydroxyisourate. Urate + NADH + H+ + Oxygen <=> 5-Hydroxyisourate + NAD+ + H2O (R09514, EC 1.14.13.113). Catalysed by FAD-dependent urate hydroxylase: hpxO (IAI47_09835).
3. 5-Hydroxyisourate <=> 5-Hydroxy-2-oxo-4-ureido-2,5-dihydro-1H-imidazole-5-carboxylate. 5-Hydroxyisourate + H2O <=> 5-Hydroxy-2-oxo-4-ureido-2,5-dihydro-1H-imidazole-5-carboxylate (R06601, EC 3.5.2.17). Catalysed by 5-hydroxyisourate hydrolase: uraH (IAI47_09945), uraH (IAI47_15235).
4. 5-Hydroxy-2-oxo-4-ureido-2,5-dihydro-1H-imidazole-5-carboxylate <=> (S)-Allantoin. 5-Hydroxy-2-oxo-4-ureido-2,5-dihydro-1H-imidazole-5-carboxylate <=> (S)-Allantoin + CO2 (R06604, EC 4.1.1.97). Catalysed by 2-oxo-4-hydroxy-4-carboxy-5-ureidoimidazoline decarboxylase: uraD (IAI47_15240).
5. (S)-Allantoin <=> Allantoate. (S)-Allantoin + H2O <=> Allantoate (R02425, EC 3.5.2.5). Catalysed by allantoinase: puuE (IAI47_15300).
6. Allantoate <=> Urea. Reaction R02422.

## Reaction sequence 71 (genes listed for only part of it)
1. GTP <=> (8S)-3',8-Cyclo-7,8-dihydroguanosine 5'-triphosphate. GTP + S-Adenosyl-L-methionine + Reduced acceptor <=> (8S)-3',8-Cyclo-7,8-dihydroguanosine 5'-triphosphate + 5'-Deoxyadenosine + L-Methionine + Acceptor (R09394, EC 4.1.99.22). Catalysed by GTP 3',8-cyclase: moaA (IAI47_13495).
2. (8S)-3',8-Cyclo-7,8-dihydroguanosine 5'-triphosphate <=> Precursor Z. (8S)-3',8-Cyclo-7,8-dihydroguanosine 5'-triphosphate + H2O <=> Precursor Z + Diphosphate (R11372, EC 4.6.1.17). Catalysed by cyclic pyranopterin monophosphate synthase: moaC (IAI47_13485).
3. Precursor Z <=> Molybdopterin. Precursor Z + 2 Thiocarboxy-[sulfur-carrier protein] <=> Molybdopterin + 2 Sulfur-carrier protein (R09395, EC 2.8.1.12). Catalysed by molybdopterin synthase catalytic subunit: moaE (IAI47_13475).
4. Molybdopterin <=> Adenylated molybdopterin. ATP + Molybdopterin <=> Diphosphate + Adenylated molybdopterin (R09726, EC 2.7.7.75). Catalysed by molybdopterin adenylyltransferase: moaB (IAI47_13490); molybdopterin adenylyltransferase: mog (IAI47_16190).
5. Adenylated molybdopterin <=> Molybdoenzyme molybdenum cofactor. Reaction R09735.

## Reaction sequence 72
1. GMP <=> Guanosine. GMP + H2O <=> Guanosine + Orthophosphate (R01227, EC 3.1.3.5, 3.1.3.-). Catalysed by 5'/3'-nucleotidase: surE; GMP/IMP 5'-nucleotidase: yrfG.
2. Guanosine <=> Guanine. Guanosine + Orthophosphate <=> Guanine + alpha-D-Ribose 1-phosphate (R02147, EC 2.4.2.1). Catalysed by purine-nucleoside phosphorylase: deoD; purine/pyrimidine-nucleoside phosphorylase: ppnP.
3. Guanine <=> Xanthine. Guanine + H2O <=> Xanthine + Ammonia (R01676, EC 3.5.4.3). Catalysed by guanine deaminase: guaD (IAI47_09810).
4. Xanthine <=> Urate. Reaction R02103 (IAI47_19390), as in step 7 of reaction sequence 67.

## Reaction sequence 73 (genes listed for only part of it)
1. Ammonia <=> L-Glutamine. ATP + L-Glutamate + Ammonia <=> ADP + Orthophosphate + L-Glutamine (R00253, EC 6.3.1.2). Catalysed by glutamine synthetase: glnA (IAI47_00460).
2. L-Glutamine <=> Carbamoyl phosphate. Reaction R00575 (carB, carA), as in step 1 of reaction sequence 69.
3. Carbamoyl phosphate <=> L-Citrulline. Carbamoyl phosphate + L-Ornithine <=> Orthophosphate + L-Citrulline (R01398, EC 2.1.3.3). Catalysed by ornithine carbamoyltransferase: argF (IAI47_16830), argF (IAI47_16845).
4. L-Citrulline <=> N-(L-Arginino)succinate. Reaction R01954.
5. N-(L-Arginino)succinate <=> L-Arginine. N-(L-Arginino)succinate <=> Fumarate + L-Arginine (R01086, EC 4.3.2.1). Catalysed by argininosuccinate lyase: argH (IAI47_00920).
6. L-Arginine <=> CO2 + Ammonia. Reaction R13308.

## Reaction sequence 74 (genes listed for only part of it)
1. IMP <=> Xanthosine 5'-phosphate. IMP + NAD+ + H2O <=> Xanthosine 5'-phosphate + NADH + H+ (R01130, EC 1.1.1.205). Catalysed by IMP dehydrogenase: guaB (IAI47_05105).
2. Xanthosine 5'-phosphate <=> GMP. Reaction R01230 or R01231.
3. GMP <=> GDP. ATP + GMP <=> ADP + GDP (R00332, EC 2.7.4.8). Catalysed by guanylate kinase: gmk (IAI47_00520).
4. GDP <=> GTP. ATP + GDP <=> ADP + GTP (R00330, EC 2.7.4.6). Catalysed by nucleoside-diphosphate kinase: ndk.

## Reaction sequence 75 (genes listed for only part of it)
1. Putrescine <=> gamma-L-Glutamylputrescine. ATP + L-Glutamate + Putrescine <=> ADP + Orthophosphate + gamma-L-Glutamylputrescine (R07414, EC 6.3.1.11). Catalysed by gamma-glutamylputrescine synthase: IAI47_07125.
2. gamma-L-Glutamylputrescine <=> gamma-Glutamyl-gamma-aminobutyraldehyde. gamma-L-Glutamylputrescine + H2O + Oxygen <=> gamma-Glutamyl-gamma-aminobutyraldehyde + Ammonia + Hydrogen peroxide (R07415, EC 1.4.3.-). Catalysed by gamma-glutamylputrescine oxidase: IAI47_07110.
3. gamma-Glutamyl-gamma-aminobutyraldehyde <=> 4-(L-gamma-Glutamylamino)butanoate. Reaction R07417 or R07418.
4. 4-(L-gamma-Glutamylamino)butanoate <=> 4-Aminobutanoate. 4-(L-gamma-Glutamylamino)butanoate + H2O <=> 4-Aminobutanoate + L-Glutamate (R07419, EC 3.5.1.94). Catalysed by gamma-glutamyl-gamma-aminobutyrate hydrolase: puuD (IAI47_07120).

## Reaction sequence 76 (genes listed for only part of it)
1. Pyruvate <=> (R)-2-Methylmalate. Reaction R07399.
2. (R)-2-Methylmalate <=> 2-Methylmaleate. (R)-2-Methylmalate <=> 2-Methylmaleate + H2O (R03896, EC 4.2.1.35). Catalysed by 3-isopropylmalate/(R)-2-methylmalate dehydratase large subunit: leuC; 3-isopropylmalate/(R)-2-methylmalate dehydratase small subunit: leuD.
3. 2-Methylmaleate <=> D-erythro-3-Methylmalate. 2-Methylmaleate + H2O <=> D-erythro-3-Methylmalate (R03898, EC 4.2.1.35). Catalysed by 3-isopropylmalate/(R)-2-methylmalate dehydratase large subunit: leuC; 3-isopropylmalate/(R)-2-methylmalate dehydratase small subunit: leuD.
4. D-erythro-3-Methylmalate <=> 2-Oxobutanoate. 2-Oxobutanoate + CO2 + NADH + H+ <=> D-erythro-3-Methylmalate + NAD+ (R00994, EC 1.1.1.85). Catalysed by 3-isopropylmalate dehydrogenase: leuB.

## Reaction sequence 77 (genes listed for only part of it)
1. Acetyl-CoA <=> Malonyl-CoA. ATP + Acetyl-CoA + HCO3- <=> ADP + Orthophosphate + Malonyl-CoA (R00742, EC 6.4.1.2). Catalysed by acetyl-CoA carboxylase, biotin carboxylase subunit: accC (IAI47_02405); acetyl-CoA carboxylase carboxyl transferase subunit alpha: accA (IAI47_15450); acetyl-CoA carboxylase carboxyl transferase subunit beta: accD (IAI47_06255); acetyl-CoA carboxylase biotin carboxyl carrier protein: accB (IAI47_02410).
2. Malonyl-CoA <=> Malonyl-[acyl-carrier protein]. Malonyl-CoA + Acyl-carrier protein <=> CoA + Malonyl-[acyl-carrier protein] (R01626, EC 2.3.1.39). Catalysed by [acyl-carrier-protein] S-malonyltransferase: fabD (IAI47_12075).
3. From the substrate of step 1: Acetyl-CoA <=> Acetyl-[acyl-carrier protein]. Reaction R01624.
4. Acetyl-[acyl-carrier protein] + Malonyl-[acyl-carrier protein] <=> Acetoacetyl-[acp]. Reaction R04355 (fabB, fabF), as in step 1 of reaction sequence 1.

## Reaction sequence 78 (genes listed for only part of it)
1. Sedoheptulose 7-phosphate <=> D-glycero-alpha-D-manno-Heptose 7-phosphate (R09769, EC 5.3.1.28). Catalysed by D-sedoheptulose 7-phosphate isomerase: lpcA.
2. D-glycero-alpha-D-manno-Heptose 7-phosphate <=> D-glycero-alpha-D-manno-Heptose 1,7-bisphosphate. Reaction R09770.
3. D-glycero-alpha-D-manno-Heptose 1,7-bisphosphate <=> D-glycero-alpha-D-manno-Heptose 1-phosphate. D-glycero-alpha-D-manno-Heptose 1,7-bisphosphate + H2O <=> D-glycero-alpha-D-manno-Heptose 1-phosphate + Orthophosphate (R09771, EC 3.1.3.83). Catalysed by D-glycero-D-manno-heptose 1,7-bisphosphate phosphatase: gmhB.
4. D-glycero-alpha-D-manno-Heptose 1-phosphate <=> GDP-D-glycero-alpha-D-manno-heptose. Reaction R09772.

## Further reactions
  3-Hydroxypropionyl-CoA <=> Propenoyl-CoA. 3-Hydroxypropionyl-CoA <=> Propenoyl-CoA + H2O (R03045, EC 4.2.1.17). Catalysed by 3-hydroxyacyl-CoA dehydrogenase / enoyl-CoA hydratase / 3-hydroxybutyryl-CoA epimerase: fadJ; 3-hydroxyacyl-CoA dehydrogenase / enoyl-CoA hydratase / 3-hydroxybutyryl-CoA epimerase / enoyl-CoA isomerase: fadB.
  Propenoyl-CoA <=> Propanoyl-CoA. Propanoyl-CoA + NADP+ <=> Propenoyl-CoA + NADPH + H+ (R00919, EC 1.3.1.-). Catalysed by acrylyl-CoA reductase (NADPH): IAI47_03540.
  Acetaldehyde <=> Acetyl-CoA. Acetaldehyde + CoA + NAD+ <=> Acetyl-CoA + NADH + H+ (R00228, EC 1.2.1.10). Catalysed by acetaldehyde dehydrogenase / alcohol dehydrogenase: adhE (IAI47_09055).
  3-Oxo-OPC8-CoA <=> OPC6-CoA. OPC6-CoA + Acetyl-CoA <=> CoA + 3-Oxo-OPC8-CoA (R07891, EC 2.3.1.16). Catalysed by acetyl-CoA acyltransferase: fadI, fadA.
  3-Oxo-OPC6-CoA <=> OPC4-CoA. OPC4-CoA + Acetyl-CoA <=> CoA + 3-Oxo-OPC6-CoA (R07895, EC 2.3.1.16). Catalysed by acetyl-CoA acyltransferase: fadI, fadA.
  3-Oxo-OPC4-CoA <=> (+)-7-Isojasmonic acid CoA. (+)-7-Isojasmonic acid CoA + Acetyl-CoA <=> CoA + 3-Oxo-OPC4-CoA (R07899, EC 2.3.1.16). Catalysed by acetyl-CoA acyltransferase: fadI, fadA.
  Phosphoenolpyruvate <=> Oxaloacetate. Orthophosphate + Oxaloacetate <=> H2O + Phosphoenolpyruvate + CO2 (R00345, EC 4.1.1.31). Catalysed by phosphoenolpyruvate carboxylase: ppc (IAI47_00895).
  2-Oxoglutarate <=> L-Glutamate. L-Glutamate + NADP+ + H2O <=> 2-Oxoglutarate + Ammonia + NADPH + H+ (R00248, EC 1.4.1.13). Catalysed by glutamate synthase (NADPH) large chain: IAI47_17220.
  5-Aminopentanoate <=> 5-Oxopentanoate. 5-Aminopentanoate + 2-Oxoglutarate <=> 5-Oxopentanoate + L-Glutamate (R02274, EC 2.6.1.48). Catalysed by 4-aminobutyrate aminotransferase / (S)-3-amino-2-methylpropionate transaminase / 5-aminovalerate transaminase: gabT (IAI47_07640).
  L-Lysine <=> D-Lysine (R00460, EC 5.1.1.10). Catalysed by amino-acid racemase: IAI47_18995.
  Hydroxypyruvate <=> D-Glycerate. D-Glycerate + NAD+ <=> Hydroxypyruvate + NADH + H+ (R01388, EC 1.1.1.81). Catalysed by glyoxylate/hydroxypyruvate/2-ketogluconate reductase: ghrB (IAI47_00110).
  D-Glycerate <=> 2-Phospho-D-glycerate. D-Glycerate + ATP <=> 2-Phospho-D-glycerate + ADP (R08572, EC 2.7.1.165). Catalysed by glycerate 2-kinase: IAI47_04105.
  Hydroxypyruvate <=> D-Glycerate. D-Glycerate + NADP+ <=> Hydroxypyruvate + NADPH + H+ (R01392, EC 1.1.1.79, 1.1.1.81). Catalysed by glyoxylate/hydroxypyruvate/2-ketogluconate reductase: ghrB.
  Uridine <=> alpha-D-Ribose 1-phosphate. Uridine + Orthophosphate <=> Uracil + alpha-D-Ribose 1-phosphate (R01876, EC 2.4.2.2, 2.4.2.3). Catalysed by uridine phosphorylase: udp (IAI47_18300); purine/pyrimidine-nucleoside phosphorylase: ppnP.
  Demethylmenaquinol <=> Menaquinol. Demethylmenaquinol + S-Adenosyl-L-methionine <=> Menaquinol + S-Adenosyl-L-homocysteine (R09736, EC 2.1.1.163). Catalysed by demethylmenaquinone methyltransferase / 2-methoxy-6-polyprenyl-1,4-benzoquinol methylase: ubiE.
  D-Xylulose <=> D-Xylulose 5-phosphate. ATP + D-Xylulose <=> ADP + D-Xylulose 5-phosphate (R01639, EC 2.7.1.17). Catalysed by xylulokinase: xylB (IAI47_00200), xylB (IAI47_19265).
  Cob(II)yrinate a,c diamide <=> Adenosyl cobyrinate a,c diamide. 2 ATP + 2 Cob(II)yrinate a,c diamide + [Reduced NADPH---hemoprotein reductase] <=> 2 Triphosphate + 2 Adenosyl cobyrinate a,c diamide + [Oxidized NADPH---hemoprotein reductase] (R12184, EC 2.5.1.17). Catalysed by cob(I)alamin adenosyltransferase: cobO (IAI47_09215).
  5-Carboxy-2-pentenoyl-CoA <=> (3S)-3-Hydroxyadipyl-CoA. 5-Carboxy-2-pentenoyl-CoA + H2O <=> (3S)-3-Hydroxyadipyl-CoA (R06942, EC 4.2.1.17). Catalysed by 3-hydroxyacyl-CoA dehydrogenase / enoyl-CoA hydratase / 3-hydroxybutyryl-CoA epimerase: fadJ; 3-hydroxyacyl-CoA dehydrogenase / enoyl-CoA hydratase / 3-hydroxybutyryl-CoA epimerase / enoyl-CoA isomerase: fadB.
  (3S)-3-Hydroxyadipyl-CoA <=> 3-Oxoadipyl-CoA. (3S)-3-Hydroxyadipyl-CoA + NAD+ <=> 3-Oxoadipyl-CoA + NADH + H+ (R06941, EC 1.1.1.35). Catalysed by 3-hydroxyacyl-CoA dehydrogenase / enoyl-CoA hydratase / 3-hydroxybutyryl-CoA epimerase: fadJ; 3-hydroxyacyl-CoA dehydrogenase / enoyl-CoA hydratase / 3-hydroxybutyryl-CoA epimerase / enoyl-CoA isomerase: fadB.

Name of this pathway: Metabolic pathways - Pantoea sp. MT58
KEGG pathway pamt01100
